phosphopantothenate biosynthesis I in an organism or community that the file does not name
Subsystem of filtered-Reactions.tbl (DriesClose/Validation-PaRMMoSaHN), a genome-scale metabolic model of an organism or community that the file does not name. It holds 4 reactions and 2 genes.

1. (R)-Pantoate:NADP+ 2-oxidoreductase (rxn01790_c0), EC 1.1.1.169
   NADP + Pantoate ⇌ H+ + NADPH + 2-Dehydropantoate  (cytosol)
   Genes: EABAIN_07120
   KEGG R02472; MetaNetX MNXR97779

2. ATP:pantothenate 4'-phosphotransferase (rxn02128_c0), EC 2.7.1.33
   ATP + Pantetheine → H+ + ADP + Phosphopantetheine  (cytosol)
   Genes: EABAIN_07445
   KEGG R02971; MetaNetX MNXR95885

3. ATP:pantothenate 4'-phosphotransferase (rxn03047_c0), EC 2.7.1.33
   ATP + N-Pantothenoylcysteine → H+ + ADP + (R)-4'-Phosphopantothenoyl-L-cysteine  (cytosol)
   Genes: EABAIN_07445
   KEGG R04391; MetaNetX MNXR95866

4. ATP:pantothenate 4'-phosphotransferase (rxn12510_c0), EC 2.7.1.33
   ATP + PAN → H+ + ADP + 4-phosphopantothenate  (cytosol)
   Genes: EABAIN_07445
   KEGG R03018; MetaNetX MNXR103050

Genes: EABAIN_07120, EABAIN_07445